Cardiolipin Biosynthesis CL(10:0/20:0/a-21:0/a-21:0) (SMP0600874)

Organism: Rattus norvegicus
Category: Metabolite Pathway / Metabolic
Propagated by homology from SMP0179013

Description:
Cardiolipin (CL) is an important component of the inner mitochondrial membrane where it constitutes about 20% of the total lipid composition. It is essential for the optimal function of numerous enzymes that are involved in mitochondrial energy metabolism (Wikipedia). Cardiolipin biosynthesis occurs mainly in the mitochondria, but there also exists an alternative synthesis route for CDP-diacylglycerol that takes place in the endoplasmic reticulum. This second route may supplement this pathway. All membrane-localized enzymes are coloured dark green in the image. First, dihydroxyacetone phosphate (or glycerone phosphate) from glycolysis is used by the cytosolic enzyme glycerol-3-phosphate dehydrogenase [NAD(+)] to synthesize sn-glycerol 3-phosphate. Second, the mitochondrial outer membrane enzyme glycerol-3-phosphate acyltransferase esterifies an acyl-group to the sn-1 position of sn-glycerol 3-phosphate to form 1-acyl-sn-glycerol 3-phosphate (lysophosphatidic acid or LPA). Third, the enzyme 1-acyl-sn-glycerol-3-phosphate acyltransferase converts LPA into phosphatidic acid (PA or 1,2-diacyl-sn-glycerol 3-phosphate) by esterifying an acyl-group to the sn-2 position of the glycerol backbone. PA is then transferred to the inner mitochondrial membrane to continue cardiolipin synthesis. Fourth, magnesium-dependent phosphatidate cytidylyltransferase catalyzes the conversion of PA into CDP-diacylglycerol. Fifth, CDP-diacylglycerol--glycerol-3-phosphate 3-phosphatidyltransferase synthesizes phosphatidylglycerophosphate (PGP). Sixth, phosphatidylglycerophosphatase and protein-tyrosine phosphatase dephosphorylates PGP to form phosphatidylglycerol (PG). Last, cardiolipin synthase catalyzes the synthesis of cardiolipin by transferring a phosphatidyl group from a second CDP-diacylglycerol to PG. It requires a divalent metal cation cofactor.

References:
PMID 15057822, PMID 22673903, PMID 15489334, PMID 15632090